One subsystem of Path2Models BMID000000142427, a genome-scale metabolic model of Azotobacter vinelandii CA: 29 reactions and 25 genes.
The model assigns no subsystems; reactions are grouped by the KEGG pathway of their KEGG reaction, so a group may be only a fragment of its pathway. Arrows are two-way because the pipeline did not curate directions.

reaction | equation | compartment | EC | gene rule | PMID
L-serine hydro-lyase [adding 1-C-(indol-3-yl)glycerol 3-phosphate; L-tryptophan and glyceraldehyde-3-phosphate-forming] | H2O + D-glyceraldehyde 3-phosphate + L-tryptophan zwitterion <=> L-serine + (1S,2R)-1-C-(indol-3-yl)glycerol 3-phosphate(2-) | intracellular | 4.2.1.20 | AvCA_02120 or AvCA_02130 | -
(1S,2R)-1-C-(indol-3-yl)glycerol 3-phosphate D-glyceraldehyde-3-phosphate-lyase | indole + D-glyceraldehyde 3-phosphate <=> (1S,2R)-1-C-(indol-3-yl)glycerol 3-phosphate(2-) | intracellular | 4.1.2.8, 4.2.1.20 | AvCA_02130 | -
1-(2-Carboxyphenylamino)-1-deoxy-D-ribulose-5-phosphate carboxy-lyase(cyclizing) | H(+) + 1-(2-carboxylatophenylamino)-1-deoxy-D-ribulose 5-phosphate(3-) <=> CO(2) + H2O + (1S,2R)-1-C-(indol-3-yl)glycerol 3-phosphate(2-) | intracellular | 4.1.1.48 | AvCA_46110 | -
prephenate hydro-lyase (decarboxylating; phenylpyruvate-forming) | H(+) + prephenate <=> CO(2) + H2O + keto-phenylpyruvate | intracellular | 1.3.1.12, 4.2.1.51, 4.2.1.91 | AvCA_15830 | -
L-arogenate hydro-lyase (decarboxylating; L-phenylalanine-forming) | H(+) + L-arogenate(1-) <=> CO(2) + H2O + L-phenylalanine | intracellular | 4.2.1.51, 4.2.1.91 | AvCA_15830 | -
L-Phenylalanine:2-oxoglutarate aminotransferase | 2-oxoglutarate + L-phenylalanine <=> keto-phenylpyruvate + L-glutamate | intracellular | 2.6.1.1, 2.6.1.24, 2.6.1.42, 2.6.1.5, 2.6.1.57, 2.6.1.58, 2.6.1.60, 2.6.1.7, 2.6.1.9 | AvCA_20090 or AvCA_12940 or AvCA_15840 or AvCA_21440 | -
L-tyrosine:2-oxoglutarate aminotransferase | 2-oxoglutarate + L-tyrosine zwitterion <=> 3-(4-hydroxyphenyl)pyruvate + L-glutamate | intracellular | 2.6.1.1, 2.6.1.5, 2.6.1.57, 2.6.1.9 | AvCA_21440 or AvCA_12940 or AvCA_15840 or AvCA_20090 | -
L-Tyrosine:oxygen oxidoreductase (deaminating) | H(+) + H2O + dioxygen + L-tyrosine zwitterion <=> H(+) + NH4(+) + 3-(4-hydroxyphenyl)pyruvate + hydrogen peroxide | intracellular | 1.4.3.2 | AvCA_12940 or AvCA_15840 or AvCA_20090 or AvCA_21440 | -
L-tyrosine:pyruvate aminotransferase | pyruvate + L-tyrosine zwitterion <=> 3-(4-hydroxyphenyl)pyruvate + L-alanine zwitterion | intracellular | 2.6.1.58 | AvCA_12940 or AvCA_15840 or AvCA_20090 or AvCA_21440 | -
L-phenylalanine:pyruvate aminotransferase | pyruvate + L-phenylalanine <=> keto-phenylpyruvate + L-alanine zwitterion | intracellular | 2.6.1.58 | AvCA_12940 or AvCA_15840 or AvCA_20090 or AvCA_21440 | -
L-phenylalanine:NAD+ oxidoreductase (deaminating) | H2O + NAD(+) + L-phenylalanine <=> H(+) + NADH(2-) + NH4(+) + keto-phenylpyruvate | intracellular | 1.4.1.20, 1.4.1.9 | AvCA_12940 or AvCA_15840 or AvCA_20090 or AvCA_21440 | -
shikimate:NAD+ 3-oxidoreductase | H(+) + NADH(2-) + 3-Dehydroshikimate <=> shikimate + NAD(+) | intracellular | 1.1.1.-, 1.1.1.25, 1.1.1.282 | AvCA_00230 or AvCA_03620 or AvCA_20210 or AvCA_38080 or AvCA_46700 | -
ATP:shikimate 3-phosphotransferase | H(+) + 3-phosphoshikimate + ADP <=> ATP + shikimate | intracellular | 2.7.1.71 | AvCA_45250 | -
Shikimate:NADP+ 3-oxidoreductase | H(+) + NADPH + 3-Dehydroshikimate <=> NADP(+) + shikimate | intracellular | 1.1.1.25, 1.1.1.282 | AvCA_00230 or AvCA_03620 or AvCA_20210 or AvCA_38080 or AvCA_46700 | -
Shikimate:pyrroloquinoline-quinone 3-oxidoreductase | 3-Dehydroshikimate + pyrroloquinoline quinol(3-) <=> pyrroloquinoline quinone + shikimate | intracellular | 1.1.5.8, 1.1.99.25 | AvCA_00230 or AvCA_03620 or AvCA_20210 or AvCA_38080 or AvCA_46700 | -
chorismate pyruvate-lyase (amino-accepting; anthranilate-forming) | H(+) + anthranilate + H2O + pyruvate <=> NH4(+) + chorismate(2-) | intracellular | 4.1.3.27 | AvCA_46130 or AvCA_46640 | -
Chorismate pyruvate-lyase (amino-accepting) | H(+) + anthranilate + pyruvate + L-glutamate <=> chorismate(2-) + L-glutamine zwitterion | intracellular | 4.1.3.27 | AvCA_46130 or AvCA_46640 | -
Chorismate pyruvatemutase | chorismate(2-) <=> prephenate | intracellular | 5.4.99.5 | AvCA_15830 | -
L-arogenate:2-oxoglutarate aminotransferase | oxaloacetate + L-arogenate(1-) <=> L-aspartate(1-) + prephenate | intracellular | 2.6.1.57, 2.6.1.78 | AvCA_20090 | -
L-arogenate:2-oxoglutarate aminotransferase | 2-oxoglutarate + L-arogenate(1-) <=> prephenate + L-glutamate | intracellular | 2.6.1.79 | AvCA_20090 | -
L-Phenylalanine:oxygen oxidoreductase (deaminating) | H2O + dioxygen + L-phenylalanine <=> NH4(+) + keto-phenylpyruvate + hydrogen peroxide | intracellular | 1.4.3.2 | AvCA_12940 or AvCA_15840 or AvCA_20090 or AvCA_21440 | -
L-Phenylalanine,tetrahydrobiopterin:oxygen oxidoreductase (4-hydroxylating) | 5,6,7,8-tetrahydrobiopterin + dioxygen + L-phenylalanine <=> H2O + D-erythro-7,8-dihydrobiopterin + L-tyrosine zwitterion | intracellular | 1.14.16.1 | AvCA_34650 | -
L-serine hydro-lyase (adding indole; L-tryptophan-forming) | H2O + L-tryptophan zwitterion <=> indole + L-serine | intracellular | 4.2.1.122, 4.2.1.20 | AvCA_02120 or AvCA_02130 | -
Phosphoenolpyruvate:D-erythrose-4-phosphate C-(1-carboxyvinyl)transferase (phosphate hydrolysing, 2-carboxy-2-oxoethyl-forming) | H2O + D-erythrose 4-phosphate(2-) + phosphoenolpyruvate <=> 7-phospho-2-dehydro-3-deoxy-D-arabino-heptonate + phosphate | intracellular | 2.5.1.54, 4.1.2.15 | AvCA_23130 or AvCA_33210 | -
2-Dehydro-3-deoxy-D-arabino-heptonate 7-phosphate phosphate-lyase (cyclyzing) | (-)-3-dehydroquinate + phosphate <=> 7-phospho-2-dehydro-3-deoxy-D-arabino-heptonate | intracellular | 4.2.3.4, 4.6.1.3 | AvCA_45240 | -
N-(5-Phospho-D-ribosyl)anthranilate:pyrophosphate phosphoribosyl-transferase | anthranilate + 5-phosphoribosyl diphosphate <=> diphosphate(3-) + N-(5-phosphonato-beta-D-ribosyl)anthranilate | intracellular | 2.4.2.18 | AvCA_46120 | -
N-(5-Phospho-beta-D-ribosyl)anthranilate ketol-isomerase | N-(5-phosphonato-beta-D-ribosyl)anthranilate <=> 1-(2-carboxylatophenylamino)-1-deoxy-D-ribulose 5-phosphate(3-) | intracellular | 5.3.1.24 | AvCA_34210 | -
Phosphoenolpyruvate:3-phosphoshikimate 5-O-(1-carboxyvinyl)-transferase | 3-phosphoshikimate + phosphoenolpyruvate <=> 5-O-(1-carboxylatovinyl)-3-phosphonatoshikimate + phosphate | intracellular | 2.5.1.19 | AvCA_15850 | -
3-Dehydroquinate hydro-lyase | H2O + 3-Dehydroshikimate <=> (-)-3-dehydroquinate | intracellular | 4.2.1.10 | AvCA_06970 or AvCA_38070 | -

Subsystem: Phenylalanine, tyrosine and tryptophan biosynthesis